Lactobacillus vini DSM 20605 (Tjmoutinho/Lactobacillus): Atrazine degradation
Organism: Liquorilactobacillus vini DSM 20605
4 reactions and 2 genes.
The model file names no subsystems; reactions are grouped by the subsystem or pathway that their identifiers have in BiGG, VMH, KEGG or MetaCyc, so a group may be only a fragment of its pathway.

1. rxn04779, EC 3.5.4.-
   H2O + H+ + Cyromazine ⇌ NH3 + N-Cyclopropylammeline  (cytosol)
   Genes: 1133569_._4_._peg_._460

2. rxn04780, EC 3.5.4.-
   H2O + H+ + N-Cyclopropylammeline ⇌ NH3 + N-Cyclopropylammelide  (cytosol)
   Genes: 1133569_._4_._peg_._460

3. rxn04781, EC 3.5.4.-
   H2O + H+ + N-Cyclopropylammelide ⇌ Cyanuric acid + Cyclopropylamine  (cytosol)
   Genes: 1133569_._4_._peg_._460

4. biuret amidohydrolase, EC 3.5.1.84
   H2O + Biuret ⇌ NH3 + Allophanate  (cytosol)
   Genes: 1133569_._4_._peg_._107